One subsystem of AGORA2 Staphylococcus aureus subsp aureus C101, a genome-scale metabolic model of Staphylococcus aureus subsp aureus C101, version 2.01: 22 reactions and 21 genes.

reaction | equation | compartment | EC | gene rule | PMID
aconitase (half-reaction A, Citrate hydro-lyase) | Citrate <=> cis-Aconitate + H2O | cytosol | 4.2.1.3 | unknown gene and SARG_RS11425 | -
aconitase (half-reaction B, Isocitrate hydro-lyase) | cis-Aconitate + H2O <=> Isocitrate | cytosol | 4.2.1.3 | SARG_RS11425 and unknown gene | -
isocitrate dehydrogenase NAD irreversible | Isocitrate + NAD+ => 2-Oxoglutarate + CO2 + NADH | cytosol | - | - | -
2-oxoglutarate synthase (rev) | CO2 + Reduced ferredoxin + Succinyl-CoA <=> 2-Oxoglutarate + CoA + Oxidized ferredoxin + H+ | cytosol | 1.2.7.3 | 585149.6.1379_14.peg | -
2-oxoglutarate dehydrogenase | 2-Oxoglutarate + H+ + Thiamine diphosphate => 3-Carboxy-1-hydroxypropyl-ThPP + CO2 | cytosol | 1.2.4.2 | 585149.6.1515_12.peg or 585149.6.1516_11.peg | -
3-Carboxy-1-hydroxypropyl-ThPP:lipoamide | 3-Carboxy-1-hydroxypropyl-ThPP + lipoamide <=> S-Succinyldihydrolipoamide + Thiamine diphosphate | cytosol | 1.2.4.2 | 585149.6.1515_12.peg or 585149.6.1516_11.peg | -
Isocitrate Dehydrogenase (NADP) | Isocitrate + NADP+ => 2-Oxoglutarate + CO2 + NADPH | cytosol | 1.1.1.42 | 585149.6.1862_7.peg | -
Oxaloacetate synthase, reversible | Citrate + CoA + H+ <=> Acetyl-CoA + H2O + Oxaloacetate | cytosol | 2.3.3.1, 2.3.3.3, 4.1.3.7 | 585149.6.1863.peg | -
Malate Dehydrogenase | L-malate + NAD+ <=> H+ + NADH + Oxaloacetate | cytosol | 1.1.1.299, 1.1.1.37 | 585149.6.79_38.peg | -
phosphoenolpyruvate carboxykinase | ATP + Oxaloacetate => ADP + CO2 + Phosphoenolpyruvate | cytosol | 4.1.1.49 | 585149.6.1955_20.peg | -
succinate dehyrdogenase | FADH2 + Ubiquinone-8 <=> FAD + Ubiquinol-8 | cytosol | 1.3.99.1 | (SARG_RS10390 and SARG_RS10385) or SARG_RS10380 | -
fumarate reductase | Fumarate + Ubiquinol-8 => Ubiquinone-8 + Succinate | cytosol | 1.3.99.1 | - | -
succinate dehydrogenase | FAD + Succinate <=> FADH2 + Fumarate | cytosol | 1.3.5.2 | SARG_RS10385 and SARG_RS10390 and SARG_RS10380 | -
Fumarase | Fumarate + H2O <=> L-malate | cytosol | 4.2.1.2 | 585149.6.2024_36.peg | -
(S)-Malate:FAD oxidoreductase, irreversible | FAD + L-malate => FADH2 + Oxaloacetate | cytosol | - | SARG_RS04835 or SARG_RS16760 | -
Malate dehydrogenase (ubiquinone 8 as acceptor) | L-malate + Ubiquinone-8 => Oxaloacetate + Ubiquinol-8 | cytosol | 1.1.5.4 | 585149.6.2546_40.peg | -
Malate dehydrogenase (menaquinone 8 as acceptor) | L-malate + Menaquinone 8 => Menaquinol 8 + Oxaloacetate | cytosol | 1.1.5.4 | 585149.6.2546_40.peg | -
malic enzyme (NAD) | L-malate + NAD+ => CO2 + NADH + Pyruvate | cytosol | 1.1.1.38 | SARG_RS08810 | -
succinate dehydrogenase (irreversible) | Ubiquinone-8 + Succinate => Fumarate + Ubiquinol-8 | cytosol | 1.3.5.2 | 585149.6.1236_32.peg or 585149.6.1237_27.peg or 585149.6.1238_28.peg | -
succinate dehydrogenase (irreversible) (menaquinone8) | Menaquinone 8 + Succinate => Fumarate + Menaquinol 8 | cytosol | - | 585149.6.1236_32.peg or 585149.6.1237_27.peg or 585149.6.1238_28.peg | -
succinyl-CoA synthetase (ADP-forming) | ATP + CoA + Succinate <=> ADP + phosphate + Succinyl-CoA | cytosol | 6.2.1.5 | 585149.6.1333_21.peg or 585149.6.1334_20.peg | -
succinyl-CoA:enzyme N6-(dihydrolipoyl)lysine S-succinyltransferase, irreversible | dihydrolipoamide + Succinyl-CoA => S-Succinyldihydrolipoamide + CoA | cytosol | - | 585149.6.1515_12.peg or 585149.6.1516_11.peg | -

Genes: 585149.6.1515_12.peg, 585149.6.1516_11.peg, SARG_RS11425, 585149.6.2024_36.peg, 585149.6.1862_7.peg, SARG_RS04835, SARG_RS16760, 585149.6.79_38.peg, 585149.6.2546_40.peg, SARG_RS08810, 585149.6.1863.peg, 585149.6.1379_14.peg, 585149.6.1955_20.peg, SARG_RS10385, SARG_RS10390, SARG_RS10380, 585149.6.1236_32.peg, 585149.6.1237_27.peg, 585149.6.1238_28.peg, 585149.6.1333_21.peg, 585149.6.1334_20.peg

Subsystem: Citric acid cycle